One subsystem of EMBL GEMs Campylobacter jejuni isolate W1, a genome-scale metabolic model of Campylobacter jejuni isolate W1: 5 reactions and 1 gene.
The model file names no subsystems; reactions are grouped by the subsystem or pathway that their identifiers have in BiGG, VMH, KEGG or MetaCyc, so a group may be only a fragment of its pathway.

- H+ + NADH + O2 + 4-Hydroxyphenylacetate => H2O + NAD+ + 3-4-Dihydroxyphenylacetate in the cytosol. 4 hydroxyphenylacetate 3 monooxygenase nadh (EC 1.14.14.9), no gene assigned.
- O2 + 3-4-Dihydroxyphenylacetate => H+ + 2-Hydroxy-5-carboxymethylmuconate-Semialdehyde in the cytosol. 3 4 dihydroxyphenylacetate 2 3 dioxygenase (EC 1.13.11.15), no gene assigned.
- H+ + 5-Carboxy-2-oxohept-3-enedioate => CO2 + 2-Hydroxyhepta-2-4-dienedioate in the cytosol. 5 carboxy 2 oxohept 3 enedioate decarboxylation, encoded by WP_087724056.1.
- H2O + 2-Hydroxyhepta-2-4-dienedioate => 4-Hydroxy-2-ketopimelate in the cytosol. 2hh24dd hydratase, no gene assigned.
- 4-Hydroxy-2-ketopimelate => Pyruvate + Succinic semialdehyde in the cytosol. 4h2kpi Lyase (EC 4.1.2.52), no gene assigned.

Subsystem: 4 hydroxyphenylacetate catabolism